hydroxylated fatty acid biosynthesis (plants) in Phytophthora infestans
Subsystem of phaeogem Phytophthora infestans, a genome-scale metabolic model of Phytophthora infestans. It holds 22 reactions and 23 genes.

reaction | equation | compartment | EC | gene rule | PMID
RXN-13322: 3-oxo-(11Z)-icos-11-enoyl-CoA synthase | H+ + malonyl-CoA + oleoyl-CoA -> (11Z)-3-oxoicosa-11-enoyl-CoA + CO2 + coenzyme A | cytosol | - | (PITG_06910T0) or (PITG_13178T0 and PITG_16761T0 and PITG_13177T0 and PITG_16760T0) or (PITG_01411T0) or (PITG_01358T0) | -
RXN-14484 | (11Z)-3-oxoicosa-11-enoyl-CoA + NADPH + H+ -> 3R-hydroxy-(11Z)-eicos-11-enoyl-CoA + NADP+ | cytosol | - | PITG_00127T0 | -
RXN-14485 | 3R-hydroxy-(11Z)-eicos-11-enoyl-CoA -> (2E,11Z)-icosa-2,11-dienoyl-CoA + H2O | cytosol | - | PITG_14831T0 | -
RXN-14486 | (2E,11Z)-icosa-2,11-dienoyl-CoA + NADPH + H+ -> (11Z)-icosenoyl-CoA + NADP+ | cytosol | - | (PITG_07839T0) or (PITG_04333T0) | -
RXN-16158 | (11Z)-icosenoyl-CoA + a glycerolipid <-> a [glycerolipid]-(11Z)-eicosenoate + coenzyme A | cytosol | - | (PITG_18374T0) or (PITG_07077T0) or (PITG_02011T0) or (PITG_07074T0) or (PITG_17082T0 and PITG_01170T0) or (PITG_01332T0 and PITG_01330T0) or (PITG_00072T0) or (PITG_07076T0) | -
RXN-14488: oleoyl-CoA 12-hydroxylase | a [glycerolipid]-(11Z)-eicosenoate + 2 a ferrocytochrome b5 + dioxygen + 2 H+ -> a [glycerolipid]-lesquerolate + 2 a ferricytochrome b5 + H2O | cytosol | - | PITG_08704T0 | -
RXN-14491 | a [glycerolipid]-lesquerolate + dioxygen + 2 a ferrocytochrome b5 + 2 H+ -> a [glycerolipid]-auricolate + 2 H2O + 2 a ferricytochrome b5 | cytosol | - | PITG_10063T0 | -
RXN-16157 | auricoloyl-CoA + a glycerolipid <-> a [glycerolipid]-auricolate + coenzyme A | cytosol | - | (PITG_07074T0) or (PITG_02011T0) or (PITG_18374T0) or (PITG_07077T0) or (PITG_17082T0 and PITG_01170T0) or (PITG_01332T0 and PITG_01330T0) or (PITG_00072T0) or (PITG_07076T0) | -
RXN-14492: 3-oxo-lesqueroloyl-CoA synthase | malonyl-CoA + ricinoleoyl-CoA + H+ -> 3-oxo-lesqueroloyl-CoA + coenzyme A + CO2 | cytosol | - | (PITG_01358T0) or (PITG_01411T0) or (PITG_13178T0 and PITG_16761T0 and PITG_13177T0 and PITG_16760T0) or (PITG_06910T0) | -
RXN-14493: 3-oxo-lesqueroloyl-CoA reductase | 3-oxo-lesqueroloyl-CoA + NADPH + H+ -> 3R-hydroxy-lesqueroloyl-CoA + NADP+ | cytosol | - | PITG_00127T0 | -
RXN-14494: 3-hydroxy-lesqueroloyl-CoA dehydratase | 3R-hydroxy-lesqueroloyl-CoA -> trans-lesqueroloyl-CoA + H2O | cytosol | - | PITG_14831T0 | -
RXN-14495: trans-lesqueroloyl-CoA reductase | trans-lesqueroloyl-CoA + NADPH + H+ -> lesqueroloyl-CoA + NADP+ | cytosol | - | (PITG_07839T0) or (PITG_04333T0) | -
RXN-16152 | lesqueroloyl-CoA + a glycerolipid -> a [glycerolipid]-lesquerolate + coenzyme A | cytosol | - | (PITG_18374T0) or (PITG_07077T0) or (PITG_02011T0) or (PITG_07074T0) or (PITG_17082T0 and PITG_01170T0) or (PITG_01332T0 and PITG_01330T0) or (PITG_00072T0) or (PITG_07076T0) | -
RXN-16150 | densipoloyl-CoA + a glycerolipid <-> a [glycerolipid]-densipolate + coenzyme A | cytosol | - | (PITG_18374T0) or (PITG_07077T0) or (PITG_02011T0) or (PITG_07074T0) or (PITG_17082T0 and PITG_01170T0) or (PITG_01332T0 and PITG_01330T0) or (PITG_00072T0) or (PITG_07076T0) | -
RXN-16151 | ricinoleoyl-CoA + a glycerolipid <-> a [glycerolipid]-ricinoleate + coenzyme A | cytosol | - | (PITG_07077T0) or (PITG_18374T0) or (PITG_02011T0) or (PITG_17082T0 and PITG_01170T0) or (PITG_01332T0 and PITG_01330T0) or (PITG_07074T0) or (PITG_00072T0) or (PITG_07076T0) | -
RXN-16149 | a [glycerolipid]-ricinoleate + dioxygen + 2 a ferrocytochrome b5 + 2 H+ -> a [glycerolipid]-densipolate + 2 H2O + 2 a ferricytochrome b5 | cytosol | - | PITG_10063T0 | -
RXN-16153 | malonyl-CoA + densipoloyl-CoA + H+ -> 3-oxoauricoloyl-CoA + coenzyme A + CO2 | cytosol | - | (PITG_13178T0 and PITG_16761T0 and PITG_13177T0 and PITG_16760T0) or (PITG_01411T0) or (PITG_01358T0) or (PITG_06910T0) | -
RXN-16154 | 3-oxoauricoloyl-CoA + NADPH + H+ -> (3R)-hydroxy-auricoloyl-CoA + NADP+ | cytosol | - | PITG_00127T0 | -
RXN-16155 | (3R)-hydroxy-auricoloyl-CoA -> (2E,11Z,17Z)-14R-hydroxy-icosa-11,17-trienoyl-CoA + H2O | cytosol | - | PITG_14831T0 | -
RXN-16156 | (2E,11Z,17Z)-14R-hydroxy-icosa-11,17-trienoyl-CoA + NADPH + H+ -> auricoloyl-CoA + NADP+ | cytosol | - | (PITG_04333T0) or (PITG_07839T0) | -
RXN-9670 | oleoyl-CoA + a glycerolipid <-> a [glycerolipid]-oleate + coenzyme A | cytosol | - | (PITG_02011T0) or (PITG_18374T0) or (PITG_07074T0) or (PITG_07077T0) or (PITG_17082T0 and PITG_01170T0) or (PITG_01332T0 and PITG_01330T0) or (PITG_00072T0) or (PITG_07076T0) | -
RXN-16148 | a [glycerolipid]-oleate + dioxygen + 2 a ferrocytochrome b5 + 2 H+ -> a [glycerolipid]-ricinoleate + H2O + 2 a ferricytochrome b5 | cytosol | - | PITG_08704T0 | -